Pathway: Pyruvate metabolism - Arthrobacter sp. NyZ413
KEGG pathway artn00620
Organism: Arthrobacter sp. NyZ413 (Prokaryotes > Bacteria > Actinomycetota > Arthrobacter)
Derived from the reference map by orthology, which does not show that the pathway is active here.
Class: Metabolism > Carbohydrate metabolism

[Pyruvate oxidation, pyruvate => acetyl-CoA (module M00307, complete in this genome)]
1) Pyruvate + Thiamin diphosphate => 2-(alpha-Hydroxyethyl)thiamine diphosphate. Pyruvate + Thiamin diphosphate <=> 2-(alpha-Hydroxyethyl)thiamine diphosphate + CO2 (R00014, EC 1.2.4.1). Catalysed by pyruvate dehydrogenase E1 component: aceE (ABCW42_12940), aceE (ABCW42_17330).
2) 2-(alpha-Hydroxyethyl)thiamine diphosphate + Enzyme N6-(lipoyl)lysine <=> [Dihydrolipoyllysine-residue acetyltransferase] S-acetyldihydrolipoyllysine + Thiamin diphosphate (R03270, EC 1.2.4.1). Catalysed by pyruvate dehydrogenase E1 component: aceE.
3) [Dihydrolipoyllysine-residue acetyltransferase] S-acetyldihydrolipoyllysine <=> Acetyl-CoA + Enzyme N6-(dihydrolipoyl)lysine. Acetyl-CoA + Enzyme N6-(dihydrolipoyl)lysine <=> CoA + [Dihydrolipoyllysine-residue acetyltransferase] S-acetyldihydrolipoyllysine (R02569, EC 2.3.1.12). Catalysed by pyruvate dehydrogenase E2 component (dihydrolipoyllysine-residue acetyltransferase): sucB (ABCW42_08195).
* Alternative to steps 1-3: Pyruvate => Acetyl-CoA. Pyruvate + CoA + NAD+ <=> Acetyl-CoA + CO2 + NADH + H+ (R00209, EC 1.2.1.104). Catalysed by pyruvate dehydrogenase E1 component: aceE; dihydrolipoyl dehydrogenase: lpdA (ABCW42_08200); pyruvate dehydrogenase E2 component (dihydrolipoyllysine-residue acetyltransferase): sucB.
4) Enzyme N6-(dihydrolipoyl)lysine <=> Enzyme N6-(lipoyl)lysine. Enzyme N6-(dihydrolipoyl)lysine + NAD+ <=> Enzyme N6-(lipoyl)lysine + NADH + H+ (R07618, EC 1.8.1.4). Catalysed by dihydrolipoyl dehydrogenase: lpdA.

[Further reactions]
* Phosphoenolpyruvate => Oxaloacetate. Orthophosphate + Oxaloacetate <=> H2O + Phosphoenolpyruvate + CO2 (R00345, EC 4.1.1.31). Catalysed by phosphoenolpyruvate carboxylase: ppc (ABCW42_02235).
* Acetyl phosphate <=> Acetate. ATP + Acetate <=> ADP + Acetyl phosphate (R00315, EC 2.7.2.1). Catalysed by acetate kinase: ABCW42_09095.
* Pyruvate <=> Phosphoenolpyruvate. ATP + Pyruvate + H2O <=> AMP + Phosphoenolpyruvate + Orthophosphate (R00199, EC 2.7.9.2). Catalysed by pyruvate, water dikinase: ppsA (ABCW42_21725).
* Phosphoenolpyruvate => Pyruvate. ATP + Pyruvate <=> ADP + Phosphoenolpyruvate (R00200, EC 2.7.1.40). Catalysed by pyruvate kinase: pyk (ABCW42_08650).
* Acetyl phosphate => Acetate. Acetyl phosphate + H2O <=> Acetate + Orthophosphate (R00317, EC 3.6.1.7). Catalysed by acylphosphatase: ABCW42_02645.
* Acetate <=> Acetyl adenylate. ATP + Acetate <=> Diphosphate + Acetyl adenylate (R00316, EC 6.2.1.1). Catalysed by acetyl-CoA synthetase: ABCW42_01565, acs (ABCW42_08510), acs (ABCW42_17165).
* Acetyl adenylate <=> Acetyl-CoA. Acetyl adenylate + CoA <=> AMP + Acetyl-CoA (R00236, EC 6.2.1.1). Catalysed by acetyl-CoA synthetase: ABCW42_01565, acs.
* Acetyl-CoA => Acetoacetyl-CoA. 2 Acetyl-CoA <=> CoA + Acetoacetyl-CoA (R00238, EC 2.3.1.9). Catalysed by acetyl-CoA C-acetyltransferase: ABCW42_01495, ABCW42_06020, ABCW42_11675, ABCW42_11825, ABCW42_15635.
* (S)-Malate <=> Pyruvate. (S)-Malate + NAD+ <=> Pyruvate + CO2 + NADH + H+ (R00214, EC 1.1.1.38). Catalysed by malate dehydrogenase (oxaloacetate-decarboxylating): ABCW42_17400, ABCW42_19195.
* Pyruvate => Oxaloacetate. ATP + Pyruvate + HCO3- <=> ADP + Orthophosphate + Oxaloacetate (R00344, EC 6.4.1.1). Catalysed by pyruvate carboxylase: ABCW42_07900.
* Pyruvate => Acetate. Pyruvate + Ubiquinone + H2O <=> Acetate + Ubiquinol + CO2 (R03145, EC 1.2.5.1). Catalysed by pyruvate dehydrogenase (quinone): ABCW42_03905, poxB (ABCW42_17945).
* Acetyl-CoA => Malonyl-CoA. ATP + Acetyl-CoA + HCO3- <=> ADP + Orthophosphate + Malonyl-CoA (R00742, EC 6.4.1.2). Catalysed by acetyl-CoA/propionyl-CoA/long-chain acyl-CoA carboxylase, biotin carboxylase, biotin carboxyl carrier protein: ABCW42_06505.
* Acetyl-CoA => alpha-Isopropylmalate. alpha-Isopropylmalate + CoA <=> Acetyl-CoA + 3-Methyl-2-oxobutanoic acid + H2O (R01213, EC 2.3.3.13). Catalysed by 2-isopropylmalate synthase: leuA (ABCW42_11290).
* Phosphoenolpyruvate => Pyruvate. Nucleoside triphosphate + Pyruvate <=> NDP + Phosphoenolpyruvate (R02320, EC 2.7.1.40). Catalysed by pyruvate kinase: pyk.
* Oxaloacetate <=> Phosphoenolpyruvate. GTP + Oxaloacetate <=> GDP + Phosphoenolpyruvate + CO2 (R00431, EC 4.1.1.32). Catalysed by phosphoenolpyruvate carboxykinase (GTP): ABCW42_02815.
* Oxaloacetate <=> Phosphoenolpyruvate. ITP + Oxaloacetate <=> IDP + Phosphoenolpyruvate + CO2 (R00726, EC 4.1.1.32). Catalysed by phosphoenolpyruvate carboxykinase (GTP): ABCW42_02815.
* (S)-Malate <=> Fumarate. (S)-Malate <=> Fumarate + H2O (R01082, EC 4.2.1.2). Catalysed by fumarate hydratase, class II: ABCW42_06110.
* (S)-Malate <=> Oxaloacetate. (S)-Malate + FAD <=> Oxaloacetate + FADH2 (R01257, EC 1.1.5.4). Catalysed by malate dehydrogenase (quinone): ABCW42_13335.
* Ethanol <=> Acetaldehyde. Ethanol + NADP+ <=> Acetaldehyde + NADPH + H+ (R00746, EC 1.1.1.2). Catalysed by alcohol dehydrogenase (NADP+): ABCW42_12160, ABCW42_13785.
* Acetaldehyde <=> Acetate. Acetaldehyde + NAD+ + H2O <=> Acetate + NADH + H+ (R00710, EC 1.2.1.3). Catalysed by aldehyde dehydrogenase (NAD+): ABCW42_21435.
* Ethanol <=> Acetaldehyde. Ethanol + NAD+ <=> Acetaldehyde + NADH + H+ (R00754, EC 1.1.1.1). Catalysed by alcohol dehydrogenase, propanol-preferring: ABCW42_09180, adhP (ABCW42_16090), ABCW42_19385, ABCW42_20340.

[Other genes on the map]
* ABCW42_17015: alpha-hydroxy acid oxidase [K29125; EC 1.1.5.15]
* aceB (ABCW42_02140): (GenBank) malate synthase
* aceB (ABCW42_17405): (GenBank) malate synthase

[Modules complete in this genome]
* Pyruvate oxidation, pyruvate => acetyl-CoA (M00307)
